AGORA2 Ruminococcus torques ATCC 27756: Histidine metabolism
Organism: Ruminococcus torques ATCC 27756
11 reactions and 11 genes.

reaction | equation | compartment | EC | gene rule | PMID
ATP phosphoribosyltransferase | ATP + 5-Phospho-alpha-D-ribose 1-diphosphate => Diphosphate + 1-(5-Phosphoribosyl)-ATP | cytosol | 2.4.2.17 | 411460.6.167_2.peg or 411460.6.168_1.peg | -
phosphoribosyl-ATP pyrophosphatase | Water + 1-(5-Phosphoribosyl)-ATP => proton + Diphosphate + 1-(5-Phosphoribosyl)-AMP | cytosol | 3.6.1.31 | 411460.6.171_5_4.peg | -
phosphoribosyl-AMP cyclohydrolase | Water + 1-(5-Phosphoribosyl)-AMP => 1-(5-Phosphoribosyl)-5-[(5-phosphoribosylamino)methylideneamino]imidazole-4-carboxamide | cytosol | 3.5.4.19 | 411460.6.171_5_4.peg | -
1-(5-phosphoribosyl)-5-[(5-phosphoribosylamino)methylideneamino)imidazole-4-carboxamide isomerase | 1-(5-Phosphoribosyl)-5-[(5-phosphoribosylamino)methylideneamino]imidazole-4-carboxamide <=> 5-[(5-phospho-1-deoxyribulos-1-ylamino)methylideneamino]-1-(5-phosphoribosyl)imidazole-4-carboxamide | cytosol | 5.3.1.16 | 411460.6.1406_6.peg | -
Imidazole-glycerol-3-phosphate synthase | L-glutamine + 5-[(5-phospho-1-deoxyribulos-1-ylamino)methylideneamino]-1-(5-phosphoribosyl)imidazole-4-carboxamide => 5-Amino-1-(5-Phospho-D-ribosyl)imidazole-4-carboxamide + D-erythro-1-(Imidazol-4-yl)glycerol 3-phosphate + L-glutamate + proton | cytosol | 2.4.2.- | 411460.6.1642_7.peg | -
imidazoleglycerol-phosphate dehydratase | D-erythro-1-(Imidazol-4-yl)glycerol 3-phosphate => Water + 3-(Imidazol-4-yl)-2-oxopropyl phosphate | cytosol | 4.2.1.19 | 411460.6.170_8.peg | -
Histidinol-phosphate aminotransferase (EC 2.6.1.9) | 2-Oxoglutarate + L-Histidinol phosphate <=> L-glutamate + 3-(Imidazol-4-yl)-2-oxopropyl phosphate | cytosol | 2.6.1.9 | 411460.6.792_9.peg | -
histidinol-phosphatase | Water + L-Histidinol phosphate => L-Histidinol + hydrogenphosphate | cytosol | 3.1.3.15 | 411460.6.1339_11.peg or 411460.6.996_11.peg | -
histidinol dehydrogenase | Water + L-Histidinol + 2 Nicotinamide adenine dinucleotide => 3 proton + L-histidine + 2 Nicotinamide adenine dinucleotide - reduced | cytosol | 1.1.1.23 | 411460.6.169_15.peg | -
L-histidinol:NAD+ oxidoreductase | L-Histidinol + Nicotinamide adenine dinucleotide <=> proton + L-Histidinal + Nicotinamide adenine dinucleotide - reduced | cytosol | - | 411460.6.peg.169 | -
L-histidinal:NAD+ oxidoreductase | Water + L-Histidinal + Nicotinamide adenine dinucleotide => 2 proton + L-histidine + Nicotinamide adenine dinucleotide - reduced | cytosol | - | 411460.6.peg.169 | -